AGORA2 Pseudomonas aeruginosa PA14: Histidine metabolism
Organism: Pseudomonas aeruginosa PA14
21 reactions and 50 genes.
Reactions are grouped by the subsystem they have in other AGORA2 strains.

1. ATP phosphoribosyltransferase (ATPPRT), EC 2.4.2.17
   ATP + 5-Phospho-alpha-D-ribose 1-diphosphate => Diphosphate + 1-(5-Phosphoribosyl)-ATP  (cytoplasm)
   Genes: 652611.13.353_1.peg or 652611.13.5775_2.peg
   MetaNetX MNXR68424

2. phosphoribosyl-ATP pyrophosphatase (PRATPP), EC 3.6.1.31
   Water + 1-(5-Phosphoribosyl)-ATP => proton + Diphosphate + 1-(5-Phosphoribosyl)-AMP  (cytoplasm)
   Genes: 652611.13.5636_4.peg
   MetaNetX MNXR4426

3. phosphoribosyl-AMP cyclohydrolase (PRAMPC), EC 3.5.4.19
   Water + 1-(5-Phosphoribosyl)-AMP => 1-(5-Phosphoribosyl)-5-[(5-phosphoribosylamino)methylideneamino]imidazole-4-carboxamide  (cytoplasm)
   Genes: 652611.13.5637_5.peg
   MetaNetX MNXR4424

4. 1-(5-phosphoribosyl)-5-[(5-phosphoribosylamino)methylideneamino)imidazole-4-carboxamide isomerase (PRMICI), EC 5.3.1.16
   1-(5-Phosphoribosyl)-5-[(5-phosphoribosylamino)methylideneamino]imidazole-4-carboxamide <=> 5-[(5-phospho-1-deoxyribulos-1-ylamino)methylideneamino]-1-(5-phosphoribosyl)imidazole-4-carboxamide  (cytoplasm)
   Genes: 652611.13.5560_6.peg
   MetaNetX MNXR4439

5. Imidazole-glycerol-3-phosphate synthase (IG3PS), EC 2.4.2.-
   L-glutamine + 5-[(5-phospho-1-deoxyribulos-1-ylamino)methylideneamino]-1-(5-phosphoribosyl)imidazole-4-carboxamide => 5-Amino-1-(5-Phospho-D-ribosyl)imidazole-4-carboxamide + D-erythro-1-(Imidazol-4-yl)glycerol 3-phosphate + L-glutamate + proton  (cytoplasm)
   Genes: 652611.13.5558_7.peg
   MetaNetX MNXR31741

6. imidazoleglycerol-phosphate dehydratase (IGPDH), EC 4.2.1.19
   D-erythro-1-(Imidazol-4-yl)glycerol 3-phosphate => Water + 3-(Imidazol-4-yl)-2-oxopropyl phosphate  (cytoplasm)
   Genes: 652611.13.5557_8.peg
   MetaNetX MNXR3090

7. Histidinol-phosphate aminotransferase (EC 2.6.1.9) (HSTPTr)
   2-Oxoglutarate + L-Histidinol phosphate <=> L-glutamate + 3-(Imidazol-4-yl)-2-oxopropyl phosphate  (cytoplasm)
   Genes: 652611.13.356_9.peg
   MetaNetX MNXR31722

8. histidinol-phosphatase (HISTP), EC 3.1.3.15
   Water + L-Histidinol phosphate => L-Histidinol + hydrogenphosphate  (cytoplasm)
   Genes: 652611.13.4837_11.peg or 652611.13.5109.peg
   MetaNetX MNXR2969

9. histidinol dehydrogenase (HISTD), EC 1.1.1.23
   Water + L-Histidinol + 2 Nicotinamide adenine dinucleotide => 3 proton + L-histidine + 2 Nicotinamide adenine dinucleotide - reduced  (cytoplasm)
   Genes: 652611.13.355_15.peg
   MetaNetX MNXR2968

10. Histidase (HISD), EC 4.3.1.3
   L-histidine => Ammonium + Urocanate  (cytoplasm)
   Genes: CIA_RS34150 or CIA_RS34175 or WP_003095952.1
   MetaNetX MNXR83116

11. Urocanase (URCN), EC 4.2.1.49
   Water + Urocanate => 4-Imidazolone-5-propanoate  (cytoplasm)
   Genes: WP_003095958.1 or CIA_RS34140
   KEGG R02914; MetaNetX MNXR105150

12. Imidazolonepropionase (IZPN), EC 3.5.2.7
   4-Imidazolone-5-propanoate + Water => N-Formimidoyl-L-glutamate + proton  (cytoplasm)
   Genes: CIA_RS34180 or WP_003141827.1
   Rhea 23663; KEGG R02288; MetaNetX MNXR100896

13. formimidoylglutamase (FGLU), EC 3.5.3.8
   N-Formimidoyl-L-glutamate + Water + proton => Formamide + L-glutamate  (cytoplasm)
   Genes: CIA_RS22555 or CIA_RS35380
   MetaNetX MNXR33152

14. N-Formimino-L-glutamate iminohydrolase (NFLGLNH), EC 3.5.3.8
   N-Formimidoyl-L-glutamate + Water + proton <=> N-Formyl-L-glutamate + Ammonium  (cytoplasm)
   Genes: CIA_RS34110
   MetaNetX MNXR93753

15. Nforglu[c] amidohydrolase irreversible (NFORGLUAHi)
   Water + N-Formyl-L-glutamate => Formate + L-glutamate  (cytoplasm)
   Genes: CIA_RS34185 or WP_003117997.1

16. N-Formyl-L-aspartate amidohydrolase (NFASPAH)
   Water + N-Formyl-L-aspartate <=> L-aspartate + Formate  (cytoplasm)
   Genes: CIA_RS35055

17. Histidine Decarboxylase (HISDC), EC 4.1.1.22, 4.1.1.28
   proton + L-histidine => Carbon dioxide + Histamine  (cytoplasm)
   Genes: WP_003137972.1 or CIA_RS25175
   Rhea 20843; KEGG R01167; MetaNetX MNXR100581

18. L-histidinol:NAD+ oxidoreductase (HISTDOX)
   L-Histidinol + Nicotinamide adenine dinucleotide <=> proton + L-Histidinal + Nicotinamide adenine dinucleotide - reduced  (cytoplasm)
   Genes: WP_003094326.1 or CIA_RS08590 or CIA_RS08590 or WP_003094326.1
   MetaNetX MNXR58251

19. L-histidinal:NAD+ oxidoreductase (HISTLOX)
   Water + L-Histidinal + Nicotinamide adenine dinucleotide => 2 proton + L-histidine + Nicotinamide adenine dinucleotide - reduced  (cytoplasm)
   Genes: WP_003094326.1 or CIA_RS08590 or WP_003094326.1 or CIA_RS08590
   MetaNetX MNXR59227

20. Imidazole Acetaldeyde Dehydrogenase (IMACTD), EC 1.2.1.3
   Water + imidazole-4-acetaldehyde + Nicotinamide adenine dinucleotide => 2 proton + imidazol-4-ylacetate + Nicotinamide adenine dinucleotide - reduced  (cytoplasm)
   Genes: WP_003139360.1 or CIA_RS33055 or WP_009313359.1 or WP_003141686.1 or CIA_RS27045 or WP_003140152.1 or WP_003101230.1 or WP_003101377.1 or CIA_RS16245 or WP_003136252.1 or WP_003084042.1 or CIA_RS27895 or WP_003139583.1 or WP_016254122.1 or CIA_RS30680 or WP_003137624.1 or WP_003088965.1 or WP_011666692.1 or CIA_RS29840
   Rhea 31062; KEGG R04065; MetaNetX MNXR95745

21. iad[c] amidohydrolase (INHINDH), EC 3.5.1.4
   Water + Indole-3-acetamide => indole-3-acetate + Ammonium  (cytoplasm)
   Genes: CIA_RS25890 or CIA_RS23635 or CIA_RS24730
   MetaNetX MNXR81679